AGORA2 Streptococcus pneumoniae GA40183: Phenylalanine metabolism
Organism: Streptococcus pneumoniae GA40183
11 reactions and 12 genes.

1. 3-deoxy-D-arabino-heptulosonate 7-phosphate synthetase (DDPA), EC 4.1.2.15
   D-Erythrose 4-phosphate + H2O + Phosphoenolpyruvate => 2-Dehydro-3-deoxy-D-arabino-heptonate 7-phosphate + phosphate  (cytosol)
   Genes: unknown genes and (CN55_RS09550 or CN55_RS09545)
   MetaNetX MNXR1486

2. 3-dehydroquinate synthase (DHQS), EC 4.2.3.4
   2-Dehydro-3-deoxy-D-arabino-heptonate 7-phosphate => 3-Dehydroquinate + phosphate  (cytosol)
   Genes: CN55_RS11800
   MetaNetX MNXR1594

3. 3-dehydroquinate dehydratase, irreversible (DHQTi), EC 4.2.1.10
   3-Dehydroquinate => 3-Dehydroshikimate + H2O  (cytosol)
   Genes: CN55_RS11810
   MetaNetX MNXR55233

4. shikimate dehydrogenase (SHK3Dr), EC 1.1.1.25
   3-Dehydroshikimate + H+ + NADPH <=> NADP+ + Shikimate  (cytosol)
   Genes: CN55_RS11805
   MetaNetX MNXR55917

5. shikimate kinase (SHKK), EC 2.7.1.71
   ATP + Shikimate => ADP + H+ + Shikimate 5-phosphate  (cytosol)
   Genes: 760804.3.1772_1.peg
   MetaNetX MNXR4842

6. 3-phosphoshikimate 1-carboxyvinyltransferase (PSCVT), EC 2.5.1.19
   Phosphoenolpyruvate + Shikimate 5-phosphate <=> 5-O-(1-Carboxyvinyl)-3-phosphoshikimate + phosphate  (cytosol)
   Genes: 760804.3.1773_6.peg
   MetaNetX MNXR4464

7. chorismate synthase (CHORS), EC 4.2.3.5
   5-O-(1-Carboxyvinyl)-3-phosphoshikimate => chorismate + phosphate  (cytosol)
   Genes: 760804.3.1776_9.peg
   MetaNetX MNXR1160

8. chorismate mutase (CHORM), EC 5.4.99.5
   chorismate => Prephenate  (cytosol)
   Genes: 760804.3.1719_10.peg
   MetaNetX MNXR1159

9. L-arogenate:2-oxoglutarate aminotransferase (LARGNAT), EC 2.6.1.57
   L-Arogenate + Oxaloacetate <=> L-aspartate + Prephenate  (cytosol)
   Genes: 760804.3.1106_21.peg or 760804.3.29_18.peg
   MetaNetX MNXR8691

10. prephenate dehydratase (PPNDH), EC 4.2.1.51
   H+ + Prephenate => CO2 + H2O + keto-phenylpyruvate  (cytosol)
   Genes: 760804.3.1771_13.peg
   MetaNetX MNXR4404

11. Phenylalanine Transaminase (PHETA1), EC 2.6.1.1, 2.6.1.42, 2.6.1.5, 2.6.1.57, 2.6.1.58, 2.6.1.9
   2-Oxoglutarate + L-phenylalanine <=> L-glutamate + keto-phenylpyruvate  (cytosol)
   Genes: 760804.3.1106_21.peg or 760804.3.29_18.peg
   Rhea 25155; KEGG R00694; MetaNetX MNXR102631

Genes: 760804.3.1719_10.peg, 760804.3.1776_9.peg, CN55_RS09550, CN55_RS09545, CN55_RS11800, CN55_RS11810, 760804.3.1106_21.peg, 760804.3.29_18.peg, 760804.3.1771_13.peg, 760804.3.1773_6.peg, CN55_RS11805, 760804.3.1772_1.peg